output_orthofinder_from_LF82 (PaulineGHG/aucomana): 1-butanol autotrophic biosynthesis (engineered)
Organism: an organism or community that the file does not name
4 reactions and 5 genes.

- 2-phospho-D-glycerate <-> H2O + phosphoenolpyruvate in the cytosol. enolase, encoded by EC042_2978.
- H+ + phosphoenolpyruvate + ADP -> pyruvate + ATP in the cytosol. Pyruvate kinase II, encoded by (EC042_2021) or (EC042_1843).
- 2-phospho-D-glycerate <-> 3-phospho-D-glycerate in the cytosol. phosphoglycerate mutase gpmB, encoded by EC042_4892.
- 3-phospho-D-glycerate + ATP <-> 3-phospho-D-glyceroyl phosphate + ADP in the cytosol. Phosphoglycerate kinase, encoded by EC042_3135.